Model Exported from COBRA Toolbox (duartetorreserick/Genome-scale_metabolic_reconstruction): L-histidine biosynthesis
Organism: an organism or community that the file does not name
10 reactions and 10 genes.
The model file names no subsystems; reactions are grouped by the subsystem or pathway that their identifiers have in BiGG, VMH, KEGG or MetaCyc, so a group may be only a fragment of its pathway.

reaction | equation | compartment | EC | gene rule | PMID
HISTIDPHOS-RXN: L-Histidinol-phosphate phosphohydrolase | H2O + L-histidinol phosphate -> phosphate + histidinol | cytosol | 3.1.3.15 | G_PHVUL.009G005100 | -
HISTOLDEHYD-RXN: L-Histidinol:NAD+ oxidoreductase | NAD+ + histidinol <-> H+ + NADH + histidinal | cytosol | - | G_PHVUL.006G126900 or G_PHVUL.002G198300 | -
HISTALDEHYD-RXN: L-Histidinal:NAD+ oxidoreductase | H2O + NAD+ + histidinal -> 2 H+ + NADH + L-histidine | cytosol | - | G_PHVUL.006G126900 or G_PHVUL.002G198300 | -
ATPPHOSPHORIBOSYLTRANS-RXN: 1-(5-Phospho-D-ribosyl)-ATP:pyrophosphate phosphoribosyl-transferase | H+ + ATP + 5-phospho-alpha-D-ribose 1-diphosphate -> diphosphate + 1-(5-phospho-beta-D-ribosyl)-ATP | cytosol | 2.4.2.17 | G_PHVUL.006G218100 | -
HISTPRATPHYD-RXN: Phosphoribosyl-ATP pyrophosphohydrolase | H2O + 1-(5-phospho-beta-D-ribosyl)-ATP -> 2 H+ + diphosphate + 1-(5-phospho-beta-D-ribosyl)-AMP | cytosol | 3.6.1.31 | G_PHVUL.001G082700 | -
HISTCYCLOHYD-RXN: 1-(5-phospho-D-ribosyl)-AMP 1,6-hydrolase | H2O + 1-(5-phospho-beta-D-ribosyl)-AMP -> 1-(5-phospho-beta-D-ribosyl)-5-[(5-phosphoribosylamino)methylideneamino]imidazole-4-carboxamide | cytosol | 3.5.4.19 | G_PHVUL.001G082700 | -
PRIBFAICARPISOM-RXN: N-(5'-Phospho-D-ribosylformimino)-5-amino-1- | 1-(5-phospho-beta-D-ribosyl)-5-[(5-phosphoribosylamino)methylideneamino]imidazole-4-carboxamide -> phosphoribulosylformimino-AICAR-phosphate | cytosol | 5.3.1.16 | G_PHVUL.009G260700 | -
GLUTAMIDOTRANS-RXN: Imidazole-glycerol-3-phosphate synthase | phosphoribulosylformimino-AICAR-phosphate + L-glutamine -> H+ + L-glutamate + 5-amino-1-(5-phospho-D-ribosyl)imidazole-4-carboxamide + D-erythro-imidazole-glycerol-phosphate | cytosol | 4.3.2.10 | G_PHVUL.006G046400 | -
IMIDPHOSDEHYD-RXN: D-erythro-1-(Imidazol-4-yl)glycerol 3-phosphate hydro-lyase | D-erythro-imidazole-glycerol-phosphate -> H2O + imidazole acetol-phosphate | cytosol | 4.2.1.19 | G_PHVUL.007G275100 or G_PHVUL.007G057200 | -
HISTAMINOTRANS-RXN: 5-Amino-2-oxopentanoate:2-oxoglutarate aminotransferase | 2-oxoglutarate + L-histidinol phosphate <-> L-glutamate + imidazole acetol-phosphate | cytosol | 2.6.1.9 | G_PHVUL.004G083900 | -

Genes: G_PHVUL.009G005100, G_PHVUL.006G126900, G_PHVUL.002G198300, G_PHVUL.006G218100, G_PHVUL.009G260700, G_PHVUL.006G046400, G_PHVUL.001G082700, G_PHVUL.004G083900, G_PHVUL.007G275100, G_PHVUL.007G057200